AGORA 1.03 Clostridium hathewayi 12489931: Histidine metabolism
Organism: Clostridium hathewayi 12489931
12 reactions and 14 genes.

- ATP + 5-Phospho-alpha-D-ribose 1-diphosphate => Diphosphate + 1-(5-Phosphoribosyl)-ATP in the cytosol. ATP phosphoribosyltransferase (EC 2.4.2.17), encoded by 999412.4.peg.4562 or 999412.4.peg.4565 or 999412.4.peg.4566.
- H2O + 1-(5-Phosphoribosyl)-ATP => H+ + Diphosphate + 1-(5-Phosphoribosyl)-AMP in the cytosol. phosphoribosyl-ATP pyrophosphatase (EC 3.6.1.31), encoded by (g.32467.CDS.4672) and (g.32467.CDS.4672).
- H2O + 1-(5-Phosphoribosyl)-AMP => 1-(5-Phosphoribosyl)-5-[(5-phosphoribosylamino)methylideneamino]imidazole-4-carboxamide in the cytosol. phosphoribosyl-AMP cyclohydrolase (EC 3.5.4.19), encoded by (g.32467.CDS.4672) and (g.32467.CDS.4672).
- 1-(5-Phosphoribosyl)-5-[(5-phosphoribosylamino)methylideneamino]imidazole-4-carboxamide <=> 5-[(5-phospho-1-deoxyribulos-1-ylamino)methylideneamino]-1-(5-phosphoribosyl)imidazole-4-carboxamide in the cytosol. 1-(5-phosphoribosyl)-5-[(5-phosphoribosylamino)methylideneamino)imidazole-4-carboxamide isomerase (EC 5.3.1.16), encoded by g.32467.CDS.4029.
- L-glutamine + 5-[(5-phospho-1-deoxyribulos-1-ylamino)methylideneamino]-1-(5-phosphoribosyl)imidazole-4-carboxamide => 5-Amino-1-(5-Phospho-D-ribosyl)imidazole-4-carboxamide + D-erythro-1-(Imidazol-4-yl)glycerol 3-phosphate + L-glutamate(1-) + H+ in the cytosol. Imidazole-glycerol-3-phosphate synthase (EC 2.4.2.-, 4.1.3.-, 4.3.2.), encoded by 999412.4.peg.4995.
- D-erythro-1-(Imidazol-4-yl)glycerol 3-phosphate => H2O + 3-(Imidazol-4-yl)-2-oxopropyl phosphate in the cytosol. imidazoleglycerol-phosphate dehydratase (EC 4.2.1.19), encoded by 999412.4.peg.4563.
- 2-Oxoglutarate + L-Histidinol phosphate <=> L-glutamate(1-) + 3-(Imidazol-4-yl)-2-oxopropyl phosphate in the cytosol. Histidinol-phosphate aminotransferase (EC 2.6.1.9), encoded by 999412.4.peg.3551.
- N-Formimidoyl-L-glutamate + H2O + H+ => Formamide + L-glutamate(1-) in the cytosol. formimidoylglutamase (EC 3.5.3.8), encoded by g.32467.CDS.4470.
- H2O + L-Histidinol phosphate => L-Histidinol + phosphate in the cytosol. histidinol-phosphatase (EC 3.1.3.15), encoded by 999412.4.peg.2798 or 999412.4.peg.6039.
- H2O + L-Histidinol + 2 NAD+ => 3 H+ + L-histidine + 2 NADH in the cytosol. histidinol dehydrogenase (EC 1.1.1.23), encoded by 999412.4.peg.4561 or 999412.4.peg.4564.
- L-Histidinol + NAD+ <=> H+ + L-Histidinal + NADH in the cytosol. L-histidinol:NAD+ oxidoreductase, encoded by ((g.32467.CDS.4275)) or ((g.32467.CDS.4275)).
- H2O + L-Histidinal + NAD+ => 2 H+ + L-histidine + NADH in the cytosol. L-histidinal:NAD+ oxidoreductase, encoded by ((g.32467.CDS.4275)) or ((g.32467.CDS.4275)).